AGORA2 Escherichia coli BCE032 MS 12: Tyrosine metabolism
Organism: Escherichia coli BCE032 MS 12
10 reactions and 17 genes.

1. 3, 4-Dihydroxyphenylethyleneglycol:NAD+ Oxidoreductase, EC 1.1.1.1
   3,4-Dihydroxymandelaldehyde + H+ + NADH <=> 3,4-Dihydroxyphenylethyleneglycol + NAD+  (cytosol)
   Genes: ECBCE032MS12_RS23445 or ECBCE032MS12_RS06715 or ECBCE032MS12_RS19755 or WP_000737356.1 or WP_000061766.1 or ECBCE032MS12_RS07865 or WP_001058802.1

2. Arogenate dehydrogenase (NAD+), EC 1.3.1.43
   L-Arogenate + NAD+ <=> CO2 + NADH + L-tyrosine  (cytosol)
   Genes: 1116117.3.2790_10_23.peg

3. 2-iminoacetate synthase
   S-Adenosyl-L-methionine + NADPH + L-tyrosine <=> 5-Deoxyadenosine + H+ + Iminoglycine + L-methionine + NADP+ + p-Cresol  (cytosol)
   Genes: 1116117.3.4379.peg

4. Tyrosine Transaminase, EC 2.6.1.1, 2.6.1.5, 2.6.1.57, 2.6.1.9
   2-Oxoglutarate + L-tyrosine <=> 3-(4-hydroxyphenyl)pyruvate + L-glutamate  (cytosol)
   Genes: 1116117.3.2192_20.peg or 1116117.3.4454_16.peg or 1116117.3.969_21.peg

5. 4-Hydroxyphenylpyruvate:Oxygen Oxidoreductase, EC 1.13.11.27
   3-(4-hydroxyphenyl)pyruvate + O2 => CO2 + homogentisate  (cytosol)
   Genes: ECBCE032MS12_RS23120 or ECBCE032MS12_RS23120

6. 4-Hydroxyphenylpyruvate:oxygen oxidoreductase (decarboxylating)
   2 3-(4-hydroxyphenyl)pyruvate + O2 => 2 4-hydroxyphenylacetate + 2 CO2  (cytosol)
   Genes: WP_000815362.1

7. 3-Maleylpyruvate cis-trans-isomerase
   Maleylpyruvate <=> 3-Fumarylpyruvate  (cytosol)
   Genes: WP_000861334.1

8. prephenate dehydrogenase, EC 1.3.1.12
   NAD+ + Prephenate => 3-(4-hydroxyphenyl)pyruvate + CO2 + NADH  (cytosol)
   Genes: 1116117.3.2790_10_23.peg

9. PrephenateNADP+ oxidoreductase(decarboxylating), EC 1.3.1.13
   NADP+ + Prephenate => 3-(4-hydroxyphenyl)pyruvate + CO2 + NADPH  (cytosol)
   Genes: ECBCE032MS12_RS14085

10. ATP:[protein]-L-tyrosine O-phosphotransferase (receptor-type)
   ATP + H+ + Protein tyrosine <=> Protein Tyrosine Phosphate + ADP  (cytosol)
   Genes: WP_001222729.1

Genes: 1116117.3.4379.peg, ECBCE032MS12_RS23445, ECBCE032MS12_RS06715, ECBCE032MS12_RS19755, WP_000737356.1, WP_000061766.1, ECBCE032MS12_RS07865, WP_001058802.1, ECBCE032MS12_RS23120, WP_000815362.1, 1116117.3.2790_10_23.peg, WP_000861334.1, ECBCE032MS12_RS14085, WP_001222729.1, 1116117.3.2192_20.peg, 1116117.3.4454_16.peg, 1116117.3.969_21.peg